ecModel_batch (SysBioChalmers/EnzymeConstrained_humanModels): Pantothenate and CoA biosynthesis
Organism: Homo sapiens
48 reactions and 11 genes.

- apo-[ACP] [cytosol] + CoA [cytosol] + 9.9206e-05 prot_Q9NRN7 [extracellular] => [ACP] [cytosol] + H+ [cytosol] + PAP [cytosol]. (No1), encoded by AASDHPPT.
- ATP + pantetheine => pmet_HMR_4715 in the mitochondria. (arm), encoded by PANK3 or PANK2 or PANK1 or PANK4.
- 0.00013103 prot_Q9H999 [extracellular] + pmet_HMR_4715 [mitochondria] => ADP [mitochondria] + H+ [mitochondria] + phosphopantetheine [mitochondria]. (No1), encoded by PANK3.
- ATP [mitochondria] + H+ [mitochondria] + phosphopantetheine [mitochondria] + 6.109e-05 prot_Q13057 [extracellular] => dephospho-CoA [mitochondria] + PPi [mitochondria]. (No1), encoded by COASY.
- ATP [mitochondria] + dephospho-CoA [mitochondria] + 6.109e-05 prot_Q13057 [extracellular] => ADP [mitochondria] + CoA [mitochondria] + H+ [mitochondria]. (No1), encoded by COASY.
- 0.00013103 prot_Q9BZ23 [extracellular] + pmet_HMR_4715 [mitochondria] => ADP [mitochondria] + H+ [mitochondria] + phosphopantetheine [mitochondria]. (No2), encoded by PANK2.
- 0.00013103 prot_Q8TE04 [extracellular] + pmet_HMR_4715 [mitochondria] => ADP [mitochondria] + H+ [mitochondria] + phosphopantetheine [mitochondria]. (No3), encoded by PANK1.
- 0.00013103 prot_Q9NVE7 [extracellular] + pmet_HMR_4715 [mitochondria] => ADP [mitochondria] + H+ [mitochondria] + phosphopantetheine [mitochondria]. (No4), encoded by PANK4.
- CoA [lysosome] + H2O [lysosome] + 1.1574e-06 prot_P11117 [extracellular] => dephospho-CoA [lysosome] + Pi [lysosome]. (No1), encoded by ACP2.
- ATP [cytosol] + dephospho-CoA [cytosol] + 6.109e-05 prot_Q13057 [extracellular] => ADP [cytosol] + CoA [cytosol] + H+ [cytosol]. (No1), encoded by COASY.
- ATP + pantetheine => pmet_HMR_4714 in the cytosol. (arm), encoded by PANK3 or PANK2 or PANK1 or PANK4.
- pmet_HMR_4714 [cytosol] + 0.00013103 prot_Q9H999 [extracellular] => ADP [cytosol] + H+ [cytosol] + phosphopantetheine [cytosol]. (No1), encoded by PANK3.
- ATP [cytosol] + H+ [cytosol] + phosphopantetheine [cytosol] + 6.109e-05 prot_Q13057 [extracellular] => dephospho-CoA [cytosol] + PPi [cytosol]. (No1), encoded by COASY.
- dephospho-CoA [cytosol] + PPi [cytosol] + 5.7238e-05 prot_Q13057 [extracellular] => ATP [cytosol] + H+ [cytosol] + phosphopantetheine [cytosol]. (reversible) (No1), encoded by COASY.
- pmet_HMR_4714 [cytosol] + 0.00013103 prot_Q9BZ23 [extracellular] => ADP [cytosol] + H+ [cytosol] + phosphopantetheine [cytosol]. (No2), encoded by PANK2.
- pmet_HMR_4714 [cytosol] + 0.00013103 prot_Q8TE04 [extracellular] => ADP [cytosol] + H+ [cytosol] + phosphopantetheine [cytosol]. (No3), encoded by PANK1.
- pmet_HMR_4714 [cytosol] + 0.00013103 prot_Q9NVE7 [extracellular] => ADP [cytosol] + H+ [cytosol] + phosphopantetheine [cytosol]. (No4), encoded by PANK4.
- H+ [cytosol] + N-pantothenoylcysteine [cytosol] + 2.1044e-05 prot_Q92947 [extracellular] => CO2 [cytosol] + pantetheine [cytosol]. (No1), encoded by GCDH.
- H2O [cytosol] + pantetheine [cytosol] + 1.6534e-05 prot_O95497 [extracellular] => cysteamine [cytosol] + pantothenate [cytosol]. (No1), encoded by VNN1.
- cysteamine [cytosol] + pantothenate [cytosol] + 1.6534e-05 prot_O95497 [extracellular] => H2O [cytosol] + pantetheine [cytosol]. (reversible) (No1), encoded by VNN1.
- ATP + pantothenate => pmet_HMR_4718 in the cytosol. (arm), encoded by PANK3 or PANK2 or PANK1 or PANK4.
- 0.00013103 prot_Q9H999 [extracellular] + pmet_HMR_4718 [cytosol] => ADP [cytosol] + D-4-phosphopantothenate [cytosol] + H+ [cytosol]. (No1), encoded by PANK3.
- CTP [cytosol] + cysteine [cytosol] + D-4-phosphopantothenate [cytosol] + 0.00052411 prot_Q9HAB8 [extracellular] => (R)-4-phosphopantothenoyl-cysteine [cytosol] + CMP [cytosol] + H+ [cytosol] + PPi [cytosol]. (No1), encoded by PPCS.
- (R)-4-phosphopantothenoyl-cysteine [cytosol] + H+ [cytosol] + 9.5785e-05 prot_Q96CD2 [extracellular] => CO2 [cytosol] + phosphopantetheine [cytosol]. (No1), encoded by PPCDC.
- (R)-4-phosphopantothenoyl-cysteine + ADP + H+ => pmet_HMR_4730 in the cytosol. (arm), encoded by PANK3 or PANK2 or PANK1 or PANK4.
- 1.0927 prot_Q9H999 [extracellular] + pmet_HMR_4730 [cytosol] => ATP [cytosol] + N-pantothenoylcysteine [cytosol]. (No1), encoded by PANK3.
- ATP + N-pantothenoylcysteine => pmet_HMR_4730_REV in the cytosol. (reversible) (arm), encoded by PANK3 or PANK2 or PANK1 or PANK4.
- 0.00013103 prot_Q9H999 [extracellular] + pmet_HMR_4730_REV [cytosol] => (R)-4-phosphopantothenoyl-cysteine [cytosol] + ADP [cytosol] + H+ [cytosol]. (reversible) (No1), encoded by PANK3.
- 0.00013103 prot_Q9BZ23 [extracellular] + pmet_HMR_4730_REV [cytosol] => (R)-4-phosphopantothenoyl-cysteine [cytosol] + ADP [cytosol] + H+ [cytosol]. (reversible) (No2), encoded by PANK2.
- 0.00013103 prot_Q8TE04 [extracellular] + pmet_HMR_4730_REV [cytosol] => (R)-4-phosphopantothenoyl-cysteine [cytosol] + ADP [cytosol] + H+ [cytosol]. (reversible) (No3), encoded by PANK1.
- 0.00013103 prot_Q9NVE7 [extracellular] + pmet_HMR_4730_REV [cytosol] => (R)-4-phosphopantothenoyl-cysteine [cytosol] + ADP [cytosol] + H+ [cytosol]. (reversible) (No4), encoded by PANK4.
- 1.0927 prot_Q9BZ23 [extracellular] + pmet_HMR_4730 [cytosol] => ATP [cytosol] + N-pantothenoylcysteine [cytosol]. (No2), encoded by PANK2.
- 1.0927 prot_Q8TE04 [extracellular] + pmet_HMR_4730 [cytosol] => ATP [cytosol] + N-pantothenoylcysteine [cytosol]. (No3), encoded by PANK1.
- 1.0927 prot_Q9NVE7 [extracellular] + pmet_HMR_4730 [cytosol] => ATP [cytosol] + N-pantothenoylcysteine [cytosol]. (No4), encoded by PANK4.
- 0.00013103 prot_Q9BZ23 [extracellular] + pmet_HMR_4718 [cytosol] => ADP [cytosol] + D-4-phosphopantothenate [cytosol] + H+ [cytosol]. (No2), encoded by PANK2.
- 0.00013103 prot_Q8TE04 [extracellular] + pmet_HMR_4718 [cytosol] => ADP [cytosol] + D-4-phosphopantothenate [cytosol] + H+ [cytosol]. (No3), encoded by PANK1.
- 0.00013103 prot_Q9NVE7 [extracellular] + pmet_HMR_4718 [cytosol] => ADP [cytosol] + D-4-phosphopantothenate [cytosol] + H+ [cytosol]. (No4), encoded by PANK4.
- (R)-4-phosphopantothenoyl-cysteine + ADP + H+ => pmet_HMR_4731 in the mitochondria. (arm), encoded by PANK3 or PANK2 or PANK1 or PANK4.
- 1.0927 prot_Q9H999 [extracellular] + pmet_HMR_4731 [mitochondria] => ATP [mitochondria] + N-pantothenoylcysteine [mitochondria]. (No1), encoded by PANK3.
- ATP + N-pantothenoylcysteine => pmet_HMR_4731_REV in the mitochondria. (reversible) (arm), encoded by PANK3 or PANK2 or PANK1 or PANK4.
- 0.00013103 prot_Q9H999 [extracellular] + pmet_HMR_4731_REV [mitochondria] => (R)-4-phosphopantothenoyl-cysteine [mitochondria] + ADP [mitochondria] + H+ [mitochondria]. (reversible) (No1), encoded by PANK3.
- (R)-4-phosphopantothenoyl-cysteine [mitochondria] + H+ [mitochondria] + 9.5785e-05 prot_Q96CD2 [extracellular] => CO2 [mitochondria] + phosphopantetheine [mitochondria]. (No1), encoded by PPCDC.
- 0.00013103 prot_Q9BZ23 [extracellular] + pmet_HMR_4731_REV [mitochondria] => (R)-4-phosphopantothenoyl-cysteine [mitochondria] + ADP [mitochondria] + H+ [mitochondria]. (reversible) (No2), encoded by PANK2.
- 0.00013103 prot_Q8TE04 [extracellular] + pmet_HMR_4731_REV [mitochondria] => (R)-4-phosphopantothenoyl-cysteine [mitochondria] + ADP [mitochondria] + H+ [mitochondria]. (reversible) (No3), encoded by PANK1.
- 0.00013103 prot_Q9NVE7 [extracellular] + pmet_HMR_4731_REV [mitochondria] => (R)-4-phosphopantothenoyl-cysteine [mitochondria] + ADP [mitochondria] + H+ [mitochondria]. (reversible) (No4), encoded by PANK4.
- 1.0927 prot_Q9BZ23 [extracellular] + pmet_HMR_4731 [mitochondria] => ATP [mitochondria] + N-pantothenoylcysteine [mitochondria]. (No2), encoded by PANK2.
- 1.0927 prot_Q8TE04 [extracellular] + pmet_HMR_4731 [mitochondria] => ATP [mitochondria] + N-pantothenoylcysteine [mitochondria]. (No3), encoded by PANK1.
- 1.0927 prot_Q9NVE7 [extracellular] + pmet_HMR_4731 [mitochondria] => ATP [mitochondria] + N-pantothenoylcysteine [mitochondria]. (No4), encoded by PANK4.

Genes: COASY, AASDHPPT, PANK3, PANK2, PANK1, PANK4, GCDH, VNN1, PPCS, PPCDC, ACP2